One subsystem of SRR9274844.asm1 (Gibbons-Lab/2021_microbiome_course_data), a genome-scale metabolic model of an organism or community that the file does not name: 7 reactions and 11 genes.
The model file names no subsystems; reactions are grouped by the subsystem or pathway that their identifiers have in BiGG, VMH, KEGG or MetaCyc, so a group may be only a fragment of its pathway.

1. Fatty acid  CoA ligase  hexadecanoate, EC 6.2.1.3
   ATP + CoA + Hexadecanoate (n-C16:0) → AMP + Palmitoyl-CoA (n-C16:0CoA) + Diphosphate  (cytosol)
   Genes: k141_1156_27 or k141_1234_1 or k141_1353_70 or k141_1696_15 or k141_181_7 or k141_1849_40 or k141_1902_10 or k141_21_86 or k141_322_68 or k141_70_1

2. Fatty acid  CoA ligase  hexadecenoate
   ATP + CoA + Hexadecenoate (n-C16:1) → AMP + Hexadecenoyl-CoA (n-C16:1CoA) + Diphosphate  (cytosol)
   Genes: k141_1156_27 or k141_1234_1 or k141_1353_70 or k141_1696_15 or k141_181_7 or k141_1849_40 or k141_1902_10 or k141_21_86 or k141_70_1

3. Fatty acid  CoA ligase  octadecanoate, EC 6.2.1.3
   ATP + CoA + Octadecanoate (n-C18:0) → AMP + Diphosphate + Stearoyl-CoA (n-C18:0CoA)  (cytosol)
   Genes: k141_1156_27 or k141_1234_1 or k141_1353_70 or k141_1696_15 or k141_181_7 or k141_1849_40 or k141_322_68 or k141_70_1

4. Fatty acid  CoA ligase  octadecenoate
   ATP + CoA + Octadecenoate (n-C18:1) → AMP + Octadecenoyl-CoA (n-C18:1CoA) + Diphosphate  (cytosol)
   Genes: k141_1156_27 or k141_1234_1 or k141_1353_70 or k141_1696_15 or k141_181_7 or k141_1849_40 or k141_1902_10 or k141_21_86 or k141_517_9 or k141_70_1

5. Fatty-acid--CoA ligase
   ATP + CoA + Vaccenic acid → AMP + Diphosphate + Vaccenyl coenzyme A  (cytosol)
   Genes: k141_1156_27 or k141_1696_15 or k141_1849_40

6. Linoleic acid:CoA ligase (AMP-forming), EC 6.2.1.3
   ATP + CoA + Linoleic acid (all cis C18:2) n-6 → AMP + Linoleic coenzyme A + Diphosphate  (cytosol)
   Genes: k141_1156_27 or k141_1234_1 or k141_1353_70 or k141_1696_15 or k141_181_7 or k141_1849_40 or k141_70_1

7. Fatty-acid--CoA ligase (octanoate), EC 6.2.1.3
   ATP + CoA + Octanoate (n-C8:0) → AMP + Octanoyl-CoA (n-C8:0CoA) + Diphosphate  (cytosol)
   Genes: k141_1156_27 or k141_1234_1 or k141_1353_70 or k141_1696_15 or k141_181_7 or k141_1849_40 or k141_70_1

Subsystem: Fatty acid activation